Pathway: D-Amino acid metabolism - Janthinobacterium sp. 17J80-10
KEGG pathway jaj00470
Organism: Janthinobacterium sp. 17J80-10 (Prokaryotes > Bacteria > Betaproteobacteria > Janthinobacterium)
The steps and any description are KEGG's general ones. This genome's genes are matched to them by orthology.
Class: Metabolism > Metabolism of other amino acids

Reactions
* 2,5-Dioxopentanoate => 2-Oxoglutarate. 2,5-Dioxopentanoate + NADP+ + H2O <=> 2-Oxoglutarate + NADPH + H+ (R00264, EC 1.2.1.26). Catalysed by 2,5-dioxopentanoate dehydrogenase: EKL02_00515.
* L-Alanine <=> D-Alanine (R00401, EC 5.1.1.1). Catalysed by alanine racemase: alr (EKL02_09520), alr (EKL02_17005).
* D-Alanine => D-Alanyl-D-alanine. ATP + 2 D-Alanine <=> ADP + Orthophosphate + D-Alanyl-D-alanine (R01150, EC 6.3.2.4). Catalysed by D-alanine-D-alanine ligase: EKL02_04430.
* D-Glutamate => UDP-N-acetylmuramoyl-L-alanyl-D-glutamate. ATP + UDP-N-acetylmuramoyl-L-alanine + D-Glutamate <=> ADP + Orthophosphate + UDP-N-acetylmuramoyl-L-alanyl-D-glutamate (R02783, EC 6.3.2.9). Catalysed by UDP-N-acetylmuramoylalanine--D-glutamate ligase: EKL02_04410.
* L-Glutamate <=> D-Glutamate (R00260, EC 5.1.1.3). Catalysed by glutamate racemase: murI (EKL02_07520).
* D-Phenylalanine => Phenylpyruvate. D-Phenylalanine + H2O + Quinone <=> Phenylpyruvate + Ammonia + Hydroquinone (R01374, EC 1.4.5.1). Catalysed by D-amino-acid dehydrogenase: EKL02_06580, EKL02_09625, EKL02_17000.
* LL-2,6-Diaminoheptanedioate <=> meso-2,6-Diaminoheptanedioate (R02735, EC 5.1.1.7). Catalysed by diaminopimelate epimerase: EKL02_03330.
* meso-2,6-Diaminoheptanedioate => L-Lysine. meso-2,6-Diaminoheptanedioate <=> L-Lysine + CO2 (R00451, EC 4.1.1.20). Catalysed by diaminopimelate decarboxylase: lysA (EKL02_17790).

Other genes on the map
* EKL02_15100: pyridoxal-dependent decarboxylase, exosortase
